One subsystem of iCN718 strain model 470.2911, a genome-scale metabolic model of Acinetobacter baumannii strain 470.2911: 5 reactions and 4 genes.

reaction | equation | compartment | EC | gene rule | PMID
OGDE1 | 2 Oxoadipate + Lipoamide C8H15NOS2 → S-Glutaryldihydrolipoamide + CO2 | cytosol | - | ABAYE0780 | -
Glutaryl CoAdihydrolipoamide S succinyltransferase | S-Glutaryldihydrolipoamide + CoA ⇌ Dihydrolipoamide C8H17NOS2 + Glutaryl-CoA mitochondria | cytosol | 2.3.1.61 | ABAYE0781 | -
GCDH | Glutaryl-CoA mitochondria ⇌ Crotonoyl-CoA + CO2 | cytosol | - | ABAYE3097 | -
ABSD | L-Lysine + NADPH + O2 ⇌ NADP+ + Nhlys | cytosol | - | ABAYE1094 | -
ALDH_1 | H2O + (S)-Methylmalonate semialdehyde + NAD+ ⇌ 2 H+ + Methylmalonate + NADH | cytosol | - | - | -

Subsystem: Lysine degradation